Methane metabolism in Streptococcus pyogenes serotype M12 (strain MGAS9429)
Subsystem of Path2Models BMID000000140407, a genome-scale metabolic model of Streptococcus pyogenes serotype M12 (strain MGAS9429). It holds 17 reactions and 33 genes.
The model assigns no subsystems; reactions are grouped by the KEGG pathway of their KEGG reaction, so a group may be only a fragment of its pathway. Arrows are two-way because the pipeline did not curate directions.

1. D-fructose-1,6-bisphosphate D-glyceraldehyde-3-phosphate-lyase (glycerone-phosphate-forming) (MNXR2184_i), EC 4.1.2.13
   D-fructofuranose 1,6-bisphosphate(4-) <=> D-glyceraldehyde 3-phosphate + glycerone phosphate  (intracellular)
   Genes: MGAS9429_Spy1610 or MetaCyc_GHLY_1682_MONOMER

2. ATP:glycerone phosphotransferase (MNXR1537_i), EC 2.7.1.29
   H(+) + ADP + glycerone phosphate <=> ATP + glycerone  (intracellular)
   Genes: MGAS9429_Spy0430 or MetaCyc_GHLY_1679_MONOMER or MetaCyc_GHLY_486_MONOMER

3. 2-Phospho-D-glycerate 2,3-phosphomutase (MNXR4195_i), EC 5.4.2.1, 5.4.2.4
   3-phospho-D-glycerate <=> 2-phospho-D-glycerate  (intracellular)
   Genes: MGAS9429_Spy0487 or MGAS9429_Spy1212 or MGAS9429_Spy1505 or MetaCyc_GHLY_543_MONOMER or MetaCyc_GHLY_1577_MONOMER or MetaCyc_GHLY_1271_MONOMER

4. 2-phospho-D-glycerate hydro-lyase (phosphoenolpyruvate-forming) (MNXR1898_i), EC 4.2.1.11
   H2O + phosphoenolpyruvate <=> 2-phospho-D-glycerate  (intracellular)
   Genes: MGAS9429_Spy0609 or MetaCyc_GHLY_666_MONOMER

5. ATP:D-fructose-6-phosphate 1-phosphotransferase (MNXR39694_i), EC 2.7.1.11
   H(+) + D-fructofuranose 1,6-bisphosphate(4-) + ADP <=> ATP + beta-D-fructofuranose 6-phosphate(2-)  (intracellular)
   Genes: MGAS9429_Spy1093 or MetaCyc_GHLY_1152_MONOMER

6. D-Fructose-1,6-bisphosphate 1-phosphohydrolase (MNXR39683_i), EC 3.1.3.11
   H2O + D-fructofuranose 1,6-bisphosphate(4-) <=> beta-D-fructofuranose 6-phosphate(2-) + phosphate  (intracellular)
   Genes: MGAS9429_Spy1093

7. acetyl-CoA:phosphate acetyltransferase (MNXR4502_i), EC 2.3.1.8
   CoA + acetyl phosphate(2-) <=> acetyl-CoA(4-) + phosphate  (intracellular)
   Genes: MGAS9429_Spy0969 or MetaCyc_GHLY_1028_MONOMER

8. pyruvate:ferredoxin 2-oxidoreductase (CoA-acetylating) (MNXR56605_i), EC 1.2.7.-, 1.2.7.1
   H(+) + CO(2) + reduced ferredoxin + acetyl-CoA(4-) <=> CoA + oxidized ferredoxin + pyruvate  (intracellular)
   Genes: MGAS9429_Spy0865 or MGAS9429_Spy0866 or MGAS9429_Spy0867 or MGAS9429_Spy0869 or MGAS9429_Spy1574 or MGAS9429_Spy1752 or MGAS9429_Spy1753

9. ATP:pyruvate,water phosphotransferase (MNXR4414_i), EC 2.7.9.2
   H2O + pyruvate + ATP <=> 2 H(+) + AMP + phosphoenolpyruvate + phosphate  (intracellular)
   Genes: MGAS9429_Spy1092

10. phosphate:oxaloacetate carboxy-lyase (adding phosphate;phosphoenolpyruvate-forming) (MNXR4381_i), EC 4.1.1.31
   H(+) + oxaloacetate + phosphate <=> CO(2) + H2O + phosphoenolpyruvate  (intracellular)
   Genes: MGAS9429_Spy0495

11. Formate:NAD+ oxidoreductase (MNXR2200_i), EC 1.2.1.2
   formate + NAD(+) <=> NADH(2-) + CO(2)  (intracellular)

12. (S)-malate:NAD+ oxidoreductase (MNXR3464_i), EC 1.1.1.299, 1.1.1.37, 1.1.1.38
   H(+) + NADH(2-) + oxaloacetate <=> NAD(+) + (S)-malate  (intracellular)
   Genes: MetaCyc_GHLY_1050_MONOMER

13. ATP:acetate phosphotransferase (MNXR390_i), EC 2.7.2.1, 2.7.2.15
   acetyl phosphate(2-) + ADP <=> acetate + ATP  (intracellular)
   Genes: MGAS9429_Spy0095 or MetaCyc_GHLY_1354_MONOMER or MetaCyc_GHLY_145_MONOMER

14. trimethylamine:electron-transferring flavoprotein oxidoreductase(demethylating) (MNXR59371_i), EC 1.5.8.2
   H2O + Electron-transferring flavoprotein + trimethylamine <=> a reduced electron-transfer flavoprotein + formaldehyde + dimethylaminium  (intracellular)
   Genes: MGAS9429_Spy1036

15. 5,10-Methylenetetrahydrofolate:glycine hydroxymethyltransferase (MNXR2619_i), EC 2.1.2.1
   (6R)-5,10-methylenetetrahydrofolate + H2O + glycine <=> L-serine + (6S)-5,6,7,8-tetrahydrofolate  (intracellular)
   Genes: MGAS9429_Spy0984 or MetaCyc_GHLY_1043_MONOMER

16. 5,10-methylenetetrahydromethanopterin:glycine hydroxymethyltransferase (MNXR18595_i), EC 2.1.2.-, 2.1.2.1
   H2O + glycine + 5,10-methylenetetrahydromethanopterin(3-) <=> L-serine + 5,6,7,8-tetrahydromethanopterin(3-)  (intracellular)
   Genes: MGAS9429_Spy0984

17. L-Serine:glyoxylate aminotransferase (MNXR5465_i), EC 2.6.1.45
   L-serine + glyoxylate <=> glycine + 3-hydroxypyruvate  (intracellular)
   Genes: MGAS9429_Spy0984

Genes: MGAS9429_Spy1610, MetaCyc_GHLY_1682_MONOMER, MGAS9429_Spy0609, MetaCyc_GHLY_666_MONOMER, MGAS9429_Spy0487, MGAS9429_Spy1212, MGAS9429_Spy1505, MetaCyc_GHLY_543_MONOMER, MetaCyc_GHLY_1577_MONOMER, MetaCyc_GHLY_1271_MONOMER, MGAS9429_Spy1093, MetaCyc_GHLY_1152_MONOMER, MGAS9429_Spy0984, MetaCyc_GHLY_1043_MONOMER, MGAS9429_Spy0969, MetaCyc_GHLY_1028_MONOMER, MGAS9429_Spy0095, MetaCyc_GHLY_1354_MONOMER, MetaCyc_GHLY_145_MONOMER, MGAS9429_Spy0430, MetaCyc_GHLY_1679_MONOMER, MetaCyc_GHLY_486_MONOMER, MGAS9429_Spy0495, MGAS9429_Spy1036, MGAS9429_Spy0865, MGAS9429_Spy0866, MGAS9429_Spy0867, MGAS9429_Spy0869, MGAS9429_Spy1574, MGAS9429_Spy1752, MGAS9429_Spy1753, MGAS9429_Spy1092, MetaCyc_GHLY_1050_MONOMER